Purine metabolism in an organism or community that the file does not name
Subsystem of NT5068 (franciscozorrilla/melanie_screen_GEMs), a genome-scale metabolic model of an organism or community that the file does not name. It holds 5 reactions.
The model file names no subsystems; reactions are grouped by the subsystem or pathway that their identifiers have in BiGG, VMH, KEGG or MetaCyc, so a group may be only a fragment of its pathway.

- 5-Amino-1-(5-Phospho-D-ribosyl)imidazole-4-carboxamide + ATP + Formate -> ADP + 5-Formamido-1-(5-phospho-D-ribosyl)imidazole-4-carboxamide + Phosphate in the cytosol. AICART2 (EC 6.3.4.23), no gene assigned.
- ATP + Deoxyadenosine -> ADP + DAMP + H+ in the cytosol. Deoxyadenosine kinase (EC 2.7.1.76), no gene assigned.
- ATP + Deoxyguanosine -> ADP + DGMP + H+ in the cytosol. Deoxyguanosine kinase (EC 2.7.1.113, 2.7.1.145, 2.7.1.74), no gene assigned.
- Guanosine + H2O -> Guanine + D-Ribose in the cytosol. Gnnuc (EC 3.2.2.8), no gene assigned.
- ATP + IDP -> ADP + ITP in the cytosol. Nucleoside diphosphate kinase  ATPIDP (EC 2.7.4.6), no gene assigned.